Cholesterol metabolism in Listeria monocytogenes serotype 7 SLCC 2482
Subsystem of AGORA 1.03 Listeria monocytogenes serotype 7 SLCC 2482, a genome-scale metabolic model of Listeria monocytogenes serotype 7 SLCC 2482. It holds 4 reactions and 6 genes.

reaction | equation | compartment | EC | gene rule | PMID
Dimethylallyltranstransferase | Dimethylallyl diphosphate + Isopentenyl diphosphate => Geranyl diphosphate + Diphosphate | cytosol | 2.5.1.1 | 863767.5.peg.1420 | -
Geranyltranstransferase | Geranyl diphosphate + Isopentenyl diphosphate => Farnesyl diphosphate + Diphosphate | cytosol | 2.5.1.10 | 863767.5.peg.1420 | -
Farnesyltranstransferase | Farnesyl diphosphate + Isopentenyl diphosphate => 2-trans,6-trans,10-trans-geranylgeranyl diphosphate(3-) + Diphosphate | cytosol | 2.5.1.29 | (863767.5.peg.1997 or 863767.5.peg.2662) or (863767.5.peg.1995 or 863767.5.peg.2663) | -
Farnesyltranstransferase (Trans, Trans, Cis-Geranylgeranyl Diphosphate-Generating) | Farnesyl diphosphate + Isopentenyl diphosphate => Diphosphate + trans,trans,cis-Geranylgeranyl diphosphate | cytosol | 2.5.1.- | 863767.5.peg.1371 | -